AGORA2 Enterococcus faecium 1231408, a genome-scale metabolic model of Enterococcus faecium 1231408: subsystems with one or two reactions

1. 2-chloro-2,5-dihydro-5-oxofuran-2-acetate lyase (decyclizing)
   2-Chloro-cis,cis-muconate + H+ ⇌ Hydrochloric Acid + trans-4-Carboxymethylenebut-2-en-4-olide  (cytosol)
   Genes: WP_002311832.1 or E6A31_RS06445 [WP_002322737.1]
2. (2R)-2-chloro-2,5-dihydro-5-oxofuran-2-acetate lyase (ring-opening)
   2-Chloro-2,5-dihydro-5-oxofuran-2-acetate ⇌ 3-Chloro-cis,cis-muconate + H+  (cytosol)
   Genes: E6A31_RS06445 [WP_002322737.1] or WP_002311832.1
Subsystem: Chlorocyclohexane and chlorobenzene degradation

1. 4-oxalocrotonate tautomerase, EC 5.3.2.6
   2-Hydroxymuconate ⇌ 4-Oxalocrotonate  (cytosol)
   Genes: EFUG_RS13910 or E6A31_RS04380 [WP_002287649.1]
2. 4-carboxymuconolactone decarboxylase, EC 4.1.1.44
   2-Carboxy-2,5-dihydro-5-oxofuran-2-acetate + H+ → 5-Oxo-4,5-dihydrofuran-2-acetate + CO2  (cytosol)
   Genes: WP_002296337.1 or EFUG_RS18915
Subsystem: Benzoate degradation

1. 4-Nitrophenyl phosphate phosphohydrolase, EC 3.1.3.1, 3.1.3.2, 3.1.3.41
   4-nitrophenyl phosphate(2-) + H2O → H+ + phosphate + 4-Hydroxynitrobenzene, p-Nitrophenol  (cytosol)
   Genes: WP_025477100.1 or WP_002303943.1
2. Aryl dialkyl phosphate hydrolase
   Aryl dialkyl phosphate + H2O ⇌ Dialkyl phosphate + H+ + Phenol  (cytosol)
   Genes: EFUG_RS0106545 or EFUG_RS19095 or WP_002288430.1
Subsystem: Aminobenzoate degradation

1. acetolactate decarboxylase, EC 4.1.1.5
   (S)-2-Acetolactate + H+ → (R)-Acetoin + CO2  (cytosol)
   Genes: EFUG_RS19525
2. acetoin dehydrogenase complex, EC 2.3.1.190
   (R)-Acetoin + CoA + NAD+ ⇌ Acetaldehyde + Acetyl-CoA + H+ + NADH  (cytosol)
Subsystem: Butanoate metabolism

1. 2 aminoethylphosphonate pyruvate transaminase, EC 2.6.1.37
   (2-Aminoethyl)phosphonate + Pyruvate → L-alanine + Phosphonoacetaldehyde  (cytosol)
   Genes: EFUG_RS19100
Subsystem: Phosphonate and phosphinate metabolism

1. Acyl-CoA:1-O-alk-1-enyl-glycero-3-phosphocholine 2-O-acyltransferase
   Acyl coenzyme A + 1-Alkenylglycerophosphocholine ⇌ Choline plasmalogen + CoA + H+  (cytosol)
   Genes: E6A31_RS06245 [WP_002289186.1]
Subsystem: Ether lipid metabolism

1. O-Acetyl-L-serine acetate-lyase (adding N6-substituted adenine)
   O-Acetyl-L-serine + trans-Zeatin ⇌ Acetate + H+ + Lupinate  (cytosol)
   Genes: aroF [WP_002289144.1]
Subsystem: Zeatin biosynthesis

1. L-ascorbate 6-phosphate lactonase, EC 3.1.1.-
   L-ascorbate-6-phosphate + H2O → 3-keto-L-gulonate-6-phosphate + H+  (cytosol)
   Genes: EFUG_RS06825
2. galactarate dehydratase, EC 4.2.1.42
   D-Galactarate → 5-Dehydro-4-deoxy-D-glucarate + H2O  (cytosol)
   Genes: EFUG_RS13515 or EFUG_RS13580 or WP_002297059.1 or rfbB [WP_002296544.1]
Subsystem: Ascorbate and aldarate metabolism

1. biuret amidohydrolase
   Biuret + H2O ⇌ Allophanate + Ammonium  (cytosol)
   Genes: WP_002309767.1 or EFUG_RS16390 or def [WP_002287369.1] or EFUG_RS12250
2. Biuret amidohydrolase
   Biuret + H2O + H+ ⇌ CO2 + Ammonium + Urea  (cytosol)
   Genes: EFUG_RS12250 or def [WP_002287369.1] or EFUG_RS16390 or WP_002309767.1
Subsystem: Atrazine degradation

1. (3S)-citryl-CoA oxaloacetate-lyase (acetyl-CoA-forming)
   (3S)-Citryl-CoA ⇌ Acetyl-CoA + H+ + Oxaloacetate  (cytosol)
   Genes: mltG [WP_002295410.1]
2. methyloxaloacetate carboxy-lyase (2-oxobutanoate-forming)
   2-Oxobutanoate + CO2 ⇌ H+ + Methyloxaloacetate  (cytosol)
   Genes: WP_002312469.1 or EFUG_RS12530
Subsystem: C5-branched dibasic acid metabolism

1. 4-Carboxymethyl-4-methylbut-2-en-1,4-olide methylmutase
   4-Methylmuconolactone ⇌ 3-Methylmuconolactone  (cytosol)
   Genes: purE [WP_002303771.1]
Subsystem: Toluene degradation

1. Coproporphyrinogen Oxidase (O2 Required), EC 1.3.3.3
   Coproporphyrinogen III + 2 H+ + O2 → 2 CO2 + 2 H2O + Protoporphyrinogen IX  (cytosol)
   Genes: EFUG_RS17165
Subsystem: Heme synthesis

1. formimidoylglutamase, EC 3.5.3.8
   N-Formimidoyl-L-glutamate + H2O + H+ → Formamide + L-glutamate  (cytosol)
   Genes: EFUG_RS07685
2. N-Formyl-L-aspartate amidohydrolase
   H2O + N-Formyl-L-aspartate ⇌ L-aspartate + Formate  (cytosol)
   Genes: EFUG_RS09485
Subsystem: Histidine metabolism

1. B-galactosidase (Lactulose)
   H2O + Lactulose → D-Fructose + D-Galactose  (cytosol)
   Genes: 565661.4.2228_13.peg or 565661.4.2229_14.peg
Subsystem: Heparan sulfate degradation

1. geranyl-diphosphate diphosphate-lyase [(3R)-linalool-forming]
   Geranyl diphosphate + H2O ⇌ (3R)-Linalool + Diphosphate  (cytosol)
   Genes: mgsA [WP_002289508.1] or EFUG_RS15635
2. geranial:NAD+ oxidoreductase
   H2O + NAD+ + trans-Citral ⇌ Geranic acid + 2 H+ + NADH  (cytosol)
   Genes: WP_002308113.1 or EFUG_RS09180
Subsystem: Geraniol degradation

1. Glutamyl-tRNA synthetase, EC 6.1.1.17
   ATP + L-glutamate + tRNA (Glu) → AMP + L-Glutamyl-tRNA(Glu) + Diphosphate  (cytosol)
   Genes: EFUG_RS16230
Subsystem: tRNA Charging

1. Beta-Galactosidase, EC 3.2.1.23
   gibberellin A1(1-) + H2O → GA2 + D-Galactose  (cytosol)
   Genes: E6A31_RS07475 [WP_002289516.1]
Subsystem: Glycosphingolipid metabolism

1. Glutathione Peroxidase, EC 1.11.1.9
   5(S)-HPETE(1-) + 2 Reduced glutathione → 5(S)-HETE + Oxidized glutathione + H2O  (cytosol)
   Genes: WP_002312001.1
Subsystem: Arachidonic acid metabolism

1. isochorismatase, EC 3.3.2.1
   H2O + Isochorismate → 2,3-Dihydro-2,3-dihydroxybenzoate + Pyruvate  (cytosol)
   Genes: WP_002300333.1 or EFUG_RS09025 or WP_002312047.1 or EFUG_RS09340 or E6A31_RS06975 [WP_002296667.1] or WP_002335186.1
Subsystem: Biosynthesis of siderophore group nonribosomal peptides

1. [Protein]-L-serine epimerase
   Protein serine ⇌ [Protein]-D-serine  (cytosol)
   Genes: racE [WP_002317207.1] or EFUG_RS08020
2. ATP:protein-L-histidine N(pi)-phosphotransferase
   ATP + Protein histidine → ADP + H+ + Protein N-pros-phosphohistidine  (cytosol)
   Genes: EFUG_RS16630 or E6A31_RS11830 [WP_002286171.1]
Subsystem: Histone phosphorylation

1. cis-2-Methyl-5-isopropylhexa-2,5-dienal dehydrogenase
   cis-2-Methyl-5-isopropylhexa-2,5-dienal + H2O + NAD+ ⇌ cis-2-Methyl-5-isopropylhexa-2,5-dienoic acid + 2 H+ + NADH  (cytosol)
   Genes: EFUG_RS09180 or WP_002308113.1
2. trans-2-Methyl-5-isopropylhexa-2,5-dienal dehydrogenase
   H2O + NAD+ + trans-2-Methyl-5-isopropylhexa-2,5-dienal ⇌ 2 H+ + NADH + trans-2-Methyl-5-isopropylhexa-2,5-dienoic acid  (cytosol)
   Genes: WP_002308113.1 or EFUG_RS09180
Subsystem: Limonene and pinene degradation

1. N-Methyl-2-oxoglutaramate methylamidohydrolase
   H2O + N-Methyl-2-oxoglutaramate ⇌ 2-Oxoglutarate + methylammonium  (cytosol)
   Genes: E6A31_RS07100 [WP_002296634.1]
Subsystem: Primary amine metabolism

1. Oxaloacetate Decarboxylase, EC 1.1.1.38, 1.1.1.40, 4.1.1.-, 4.1.1.3
   H+ + Oxaloacetate → CO2 + Pyruvate  (cytosol)
   Genes: EFUG_RS11510 or EFUG_RS11475 or EFUG_RS11480 or (EFUG_RS12530 or WP_002312469.1)
2. ATP:(R)-Glycerate 3-Phosphotransferase Ec:2.7.1.31
   ATP + D-glycerate → 3-Phospho-D-glycerate + ADP + H+  (cytosol)
   Genes: E6A31_RS13310 [WP_002288122.1] or WP_002308344.1 or EFUG_RS17525 or EFUG_RS16010 or EFUG_RS10035
Subsystem: Unassigned

1. (Z)-phenylacetaldehyde-oxime hydro-lyase
   (Z)-Phenylacetaldehyde oxime ⇌ Benzyl cyanide + H2O  (cytosol)
   Genes: EFUG_RS12355 or WP_002312443.1
Subsystem: Cyanoamino acid metabolism

1. phosphonoacetaldehyde hydrolase, EC 3.11.1.1
   H2O + Phosphonoacetaldehyde → Acetaldehyde + phosphate  (cytosol)
   Genes: WP_002288430.1 or EFUG_RS19095 or EFUG_RS0106545
Subsystem: Aminophosphonate metabolism

1. Inorganic Diphosphatase, EC 3.6.1.1
   H2O + Diphosphate → H+ + 2 phosphate  (cytosol)
   Genes: E6A31_RS05330 [WP_002289263.1] or EFUG_RS07415
Subsystem: Oxidative phosphorylation

1. pheophorbide-a hydrolase (decarboxylating)
   H2O + Pheophorbide a ⇌ CO2 + methanol + Pyropheophorbide a  (cytosol)
   Genes: EFUG_RS18470 or WP_002285998.1
Subsystem: Porphyrin and chlorophyll metabolism

1. RE1944, EC 2.3.1.65
   ATP + Lipoate ⇌ lipoyl-AMP(1-) + Diphosphate  (cytosol)
   Genes: EFUG_RS13150
Subsystem: Lipoate metabolism

1. (R)-reticuline:NADP+ oxidoreductase
   1,2-Dehydroreticulinium + NADPH ⇌ NADP+ + (R)-Reticuline  (cytosol)
   Genes: WP_002288856.1 or E6A31_RS08320 [WP_002293714.1]
2. S-Adenosyl-L-methionine:5-hydroxyfuranocoumarin O-methyltransferase
   5-Hydroxyxanthotoxin + S-Adenosyl-L-methionine ⇌ S-Adenosyl-L-homocysteine + 5,8-Dimethoxypsoralen + H+  (cytosol)
   Genes: E6A31_RS11835 [WP_002286175.1]
Subsystem: Isoquinoline alkaloid biosynthesis

1. Hypotaurine:NAD+ Oxidoreductase
   H2O + Hypotaurine + NAD+ ⇌ H+ + NADH + Taurine  (cytosol)
   Genes: gor [WP_002289031.1]
2. L-arginine:taurine amidinotransferase
   L-arginine + Taurine ⇌ Ornithine + Taurocyamine  (cytosol)
   Genes: EFUG_RS09060 or E6A31_RS07135 [WP_002311093.1]
Subsystem: Taurine and hypotaurine metabolism

1. ATP:Pantothenate 4-Phosphotransferase, EC 2.7.1.33
   N-[(R)-pantothenoyl]-L-cysteinate + ATP ⇌ N-((R)-4-Phosphopantothenoyl)-L-cysteine + ADP + H+  (cytosol)
   Genes: EFUG_RS11575
Subsystem: CoA catabolism

1. Alcohol Dehydrogenase Bile Acid Biosynthesis
   NAD+ + 5beta-cholestane-3alpha,7alpha,26-triol ⇌ H+ + NADH + 3alpha,7alpha-dihydroxy-5beta-cholestan-26-al  (cytosol)
   Genes: E6A31_RS07065 [WP_002321677.1] or E6A31_RS07060 [WP_002296645.1] or E6A31_RS13330 [WP_002288131.1] or EFUG_RS15515 or WP_002292500.1 or EFUG_RS12430 or WP_002312444.1
Subsystem: Bile acid synthesis